One subsystem of KBase model GCF_000025185.1, a genome-scale metabolic model of Pirellula staleyi DSM 6068: 4 reactions and 6 genes.
The model file names no subsystems; reactions are grouped by the subsystem or pathway that their identifiers have in BiGG, VMH, KEGG or MetaCyc, so a group may be only a fragment of its pathway.

reaction | equation | compartment | EC | gene rule | PMID
carbonate hydro-lyase (carbon-dioxide-forming) | H+ + H2CO3 ⇌ H2O + CO2 | cytosol | 4.2.1.1 | PSTA_RS19825 and PSTA_RS01965 | -
Ammonia:ferredoxin oxidoreductase | 2 H2O + NH3 + 6 Oxidizedferredoxin ⇌ 8 H+ + Nitrite + 6 Reducedferredoxin | cytosol | 1.7.7.1 | PSTA_RS20125 | -
ammonium-hydroxide:NADP+ oxidoreductase | 3 NADH + 5 H+ + Nitrite → 2 H2O + 3 NAD + NH3 | cytosol | 1.6.6.-, 1.7.1.15, 1.7.1.4 | PSTA_RS14290 and PSTA_RS20130 and PSTA_RS07915 | -
Nitrite reductase (NAD(P)H) | 3 NADPH + 5 H+ + Nitrite → 2 H2O + 3 NADP + NH3 | cytosol | 1.7.1.4 | PSTA_RS07915 or PSTA_RS14290 | -

Genes: PSTA_RS14290, PSTA_RS20130, PSTA_RS07915, PSTA_RS19825, PSTA_RS01965, PSTA_RS20125

Subsystem: Nitrogen metabolism